Pyrimidine catabolism in Streptococcus mutans 15VF2
Subsystem of AGORA2 Streptococcus mutans 15VF2, a genome-scale metabolic model of Streptococcus mutans 15VF2, version 2.01. It holds 10 reactions and 14 genes.

1. dCMP deaminase irreversible
   dCMP + H2O + H+ → dUMP + Ammonium  (cytosol)
   Genes: SMU40_RS02145

2. dCTP aminohydrolase (dUMP-forming)
   dCTP + 2 H2O → dUMP + Ammonium + Diphosphate  (cytosol)
   Genes: SMU40_RS05695 or WP_002262221.1

3. Deoxycytidine Deaminase, EC 3.5.4.5
   Deoxycytidine + H2O + H+ → Deoxyuridine + Ammonium  (cytosol)
   Genes: (SMU40_RS05695 or WP_002262221.1) or SMU40_RS06995

4. NAD dependent dihydoorotic acid dehydrogenase
   (S)-dihydroorotate + NAD+ → H+ + NADH + Orotate  (cytosol)
   Genes: 857145.3.943_10.peg or 857145.3.944_11.peg

5. DUTP Diphosphatase, EC 3.6.1.-, 3.6.1.23, 3.6.1.9
   dUTP + H2O → dUMP + H+ + Diphosphate  (cytosol)
   Genes: (WP_002270350.1 or SMU40_RS02600) or (SMU40_RS01400 or I6L88_RS07760)

6. 5, 6-Dihydrouracil:NAD+ Oxidoreductase, EC 1.3.1.1
   5,6-dihydrouracil + NAD+ → H+ + NADH + uracil  (cytosol)
   Genes: I6L88_RS05315 or SMU40_RS05880

7. Pyrimidine-Nucleoside Phosphorylase (Uracil), EC 2.4.2.2, 2.4.2.3
   phosphate + Uridine ⇌ alpha-D-Ribose 1-phosphate + uracil  (cytosol)
   Genes: SMU40_RS05685 or WP_002268747.1

8. pyrimidine nucleoside phosphorylase cytosine, EC 2.4.2.2
   cytosine + alpha-D-Ribose 1-phosphate ⇌ Cytidine + phosphate  (cytosol)
   Genes: WP_002268747.1 or SMU40_RS05685

9. Cytidine Deaminase, EC 3.5.4.5
   Cytidine + H2O + H+ → Ammonium + Uridine  (cytosol)
   Genes: (SMU40_RS05695 or WP_002262221.1) or SMU40_RS06995

10. 5, 6-Dihydrothymine:NAD+ Oxidoreductase, EC 1.3.1.1
   H+ + NADH + Thymine → 5,6-dihydrothymine + NAD+  (cytosol)
   Genes: I6L88_RS05315 or SMU40_RS05880

Genes: SMU40_RS05695, WP_002262221.1, SMU40_RS06995, SMU40_RS02145, 857145.3.943_10.peg, 857145.3.944_11.peg, WP_002270350.1, SMU40_RS02600, SMU40_RS01400, I6L88_RS07760, WP_002268747.1, SMU40_RS05685, I6L88_RS05315, SMU40_RS05880